Nicotinate and nicotinamide metabolism in Saccharomyces cerevisiae S288C
Subsystem of Model Exported from COBRA Toolbox (hongzhonglu/yeast_GEM_multi_omics_analysis), a genome-scale metabolic model of Saccharomyces cerevisiae S288C. It holds 11 reactions and 14 genes.

reaction | equation | compartment | EC | gene rule | PMID
NAD kinase | ATP + NAD → ADP + H+ + NADP(+) | cytoplasm | - | YEF1 [YEL041W] or UTR1 [YJR049C] or POS5 [YPL188W] | -
NAD nucleosidase nuclear | H2O + NAD → ADP-ribose + H+ + nicotinamide | cytoplasm | - | SIR2 [YDL042C] or HST4 [YDR191W] or HST1 [YOL068C] or HST3 [YOR025W] or HST2 [YPL015C] | -
NAD synthase | ATP + deamido-NAD(+) + H2O + L-glutamine ⇌ AMP + diphosphate + H+ + L-glutamate + NAD | cytoplasm | - | QNS1 [YHR074W] | -
NADH kinase | ATP + NADH → ADP + H+ + NADPH | cytoplasm | - | YEF1 [YEL041W] or UTR1 [YJR049C] | -
NAPRtase | ATP + H+ + nicotinate + PRPP → ADP + diphosphate + nicotinic acid D-ribonucleotide + phosphate | cytoplasm | - | NPT1 [YOR209C] | -
nicotinamidase | H2O + nicotinamide → ammonium + nicotinate | cytoplasm | - | PNC1 [YGL037C] | -
NAPRtase | ATP + H+ + nicotinate + PRPP → ADP + diphosphate + nicotinic acid D-ribonucleotide + phosphate | cytoplasm | - | NPT1 [YOR209C] | -
nicotinate-nucleotide adenylyltransferase | ATP + H+ + nicotinic acid D-ribonucleotide → deamido-NAD(+) + diphosphate | cytoplasm | - | NMA2 [YGR010W] or NMA1 [YLR328W] | -
NAD synthase | ATP + deamido-NAD(+) + H2O + L-glutamine → AMP + diphosphate + H+ + L-glutamate + NAD | cytoplasm | - | QNS1 [YHR074W] | -
nicotinamide-nucleotide adenylyltransferase | ATP + H+ + NMN → diphosphate + NAD | cytoplasm | - | NMA2 [YGR010W] or NMA1 [YLR328W] | -
nicotinate-nucleotide diphosphorylase (carboxylating) | 2 H+ + PRPP + quinolinate → carbon dioxide + diphosphate + nicotinic acid D-ribonucleotide | cytoplasm | - | BNA6 [YFR047C] | -

Genes: YEF1, UTR1, POS5, SIR2, HST4, HST1, HST3, HST2, QNS1, NPT1, PNC1, NMA2, NMA1, BNA6